Transport in an organism or community that the file does not name
Subsystem of YT_bin_29_pep (JianfengLiu1/Biohydrogen_GEMs_iMeta), a genome-scale metabolic model of an organism or community that the file does not name. It holds 85 reactions and 49 genes.
The model file names no subsystems; reactions are grouped by the subsystem or pathway that their identifiers have in BiGG, VMH, KEGG or MetaCyc, so a group may be only a fragment of its pathway.

1. 2 Phosphoglycolate transport inout via proton symport (2PGLYCt6)
   2-Phosphoglycolate [extracellular space] + H+ [extracellular space] ⇌ 2-Phosphoglycolate [cytosol] + H+ [cytosol]
   MetaNetX MNXR94822

2. 6 Phospho D gluconate transport inout via proton symport (6PGCt6)
   6-Phospho-D-gluconate [extracellular space] + H+ [extracellular space] ⇌ 6-Phospho-D-gluconate [cytosol] + H+ [cytosol]
   MetaNetX MNXR95102

3. N-Acetyl-D-glucosamine transport via PEP:Pyr PTS (ACGApts)
   N-Acetyl-D-glucosamine [extracellular space] + Phosphoenolpyruvate [cytosol] → N-Acetyl-D-glucosamine 6-phosphate [cytosol] + Pyruvate [cytosol]
   Genes: YT_bin_29_GM001254
   MetaNetX MNXR95253

4. Galactose transport via PTS (GALpts)
   D-Galactose [extracellular space] + Phosphoenolpyruvate [cytosol] ⇌ D-Galactose 6-phosphate [cytosol] + Pyruvate [cytosol]
   Genes: YT_bin_29_GM001254

5. Adenosine transport in via proton symport (ADNt2)
   Adenosine [extracellular space] + H+ [extracellular space] → Adenosine [cytosol] + H+ [cytosol]
   Rhea 29987, 29988; MetaNetX MNXR95461

6. L-alanine transport via ABC system (ALAabc)
   L-Alanine [extracellular space] + ATP [cytosol] + H2O [cytosol] → ADP [cytosol] + L-Alanine [cytosol] + H+ [cytosol] + Phosphate [cytosol]
   Genes: YT_bin_29_GM001685 and YT_bin_29_GM001686 and YT_bin_29_GM001688
   MetaNetX MNXR95703

7. Arbutin transport via PEPPyr PTS (ARBTpts)
   Arbutin [extracellular space] + Phosphoenolpyruvate [cytosol] → Arbutin 6-phosphate [cytosol] + Pyruvate [cytosol]
   Genes: YT_bin_29_GM001254
   Rhea 34943, 34944; MetaNetX MNXR95932

8. L-arabinose transport via ABC system (ARBabc), EC 3.6.3.17
   L-Arabinose [extracellular space] + ATP [cytosol] + H2O [cytosol] → ADP [cytosol] + L-Arabinose [cytosol] + H+ [cytosol] + Phosphate [cytosol]
   Genes: YT_bin_29_GM001076
   MetaNetX MNXR95935

9. L-ascorbate transport via PEP:Pyr PTS (ASCBpts)
   L-Ascorbate [extracellular space] + Phosphoenolpyruvate [cytosol] → L-ascorbate-6-phosphate [cytosol] + Pyruvate [cytosol]
   Genes: YT_bin_29_GM001254

10. Calcium efflux  via ABC system (CA2abc1), EC 3.6.3.8
   ATP [cytosol] + Calcium [cytosol] + H2O [cytosol] → ADP [cytosol] + Calcium [extracellular space] + H+ [cytosol] + Phosphate [cytosol]
   Genes: YT_bin_29_GM001329
   Rhea 18105, 18106; MetaNetX MNXR96435

11. Cellobiose transport via ATP transporter (CELLBabc)
   ATP [cytosol] + Cellobiose [extracellular space] + H2O [cytosol] → ADP [cytosol] + Cellobiose [cytosol] + H+ [cytosol] + Phosphate [cytosol]
   Genes: YT_bin_29_GM000550 and YT_bin_29_GM000552
   MetaNetX MNXR96587

12. L cystine transport via ABC system (CYSTabc)
   ATP [cytosol] + L-Cystathionine [extracellular space] + H2O [cytosol] → ADP [cytosol] + L-Cystathionine [cytosol] + H+ [cytosol] + Phosphate [cytosol]
   MetaNetX MNXR97023

13. Dipeptide transport via ABC system  ala asp (DIPEPabc1)
   Ala L asp L [extracellular space] + ATP [cytosol] + H2O [cytosol] → ADP [cytosol] + Ala L asp L [cytosol] + H+ [cytosol] + Phosphate [cytosol]
   Genes: YT_bin_29_GM000552
   Rhea 37263, 37264; MetaNetX MNXR97467

14. Dipeptide transport via ABC system  gly glu (DIPEPabc10)
   ATP [cytosol] + Gly glu L [extracellular space] + H2O [cytosol] → ADP [cytosol] + Gly glu L [cytosol] + H+ [cytosol] + Phosphate [cytosol]
   Genes: YT_bin_29_GM000552
   MetaNetX MNXR97468

15. Dipeptide transport via ABC system  met ala (DIPEPabc12)
   ATP [cytosol] + H2O [cytosol] + Met L ala L C8H16N2O3S [extracellular space] → ADP [cytosol] + H+ [cytosol] + Met L ala L C8H16N2O3S [cytosol] + Phosphate [cytosol]
   Genes: YT_bin_29_GM000552
   MetaNetX MNXR97470

16. Dipeptide transport via ABC system  gly asp (DIPEPabc13)
   ATP [cytosol] + Gly asp L [extracellular space] + H2O [cytosol] → ADP [cytosol] + Gly asp L [cytosol] + H+ [cytosol] + Phosphate [cytosol]
   Genes: YT_bin_29_GM000552
   MetaNetX MNXR142734

17. Dipeptide transport via ABC system  gly pro L (DIPEPabc14)
   ATP [cytosol] + Gly pro L C7H12N2O3 [extracellular space] + H2O [cytosol] → ADP [cytosol] + Gly pro L C7H12N2O3 [cytosol] + H+ [cytosol] + Phosphate [cytosol]
   Genes: YT_bin_29_GM000552
   MetaNetX MNXR97472

18. Dipeptide transport via ABC system  cgly (DIPEPabc15)
   ATP [cytosol] + Cys Gly [extracellular space] + H2O [cytosol] → ADP [cytosol] + Cys Gly [cytosol] + H+ [cytosol] + Phosphate [cytosol]
   Genes: YT_bin_29_GM000552
   MetaNetX MNXR96656

19. Dipeptide transport via ABC system  ala glu (DIPEPabc3)
   Ala L glu L [extracellular space] + ATP [cytosol] + H2O [cytosol] → ADP [cytosol] + Ala L glu L [cytosol] + H+ [cytosol] + Phosphate [cytosol]
   Genes: YT_bin_29_GM000552
   MetaNetX MNXR97474

20. Dipeptide transport via ABC system  gly asn (DIPEPabc8)
   ATP [cytosol] + Gly asn L [extracellular space] + H2O [cytosol] → ADP [cytosol] + Gly asn L [cytosol] + H+ [cytosol] + Phosphate [cytosol]
   Genes: YT_bin_29_GM000552
   MetaNetX MNXR97479

21. DTMP transport inout via proton symport (DTMPt6)
   DTMP [extracellular space] + H+ [extracellular space] → DTMP [cytosol] + H+ [cytosol]
   MetaNetX MNXR97805

22. Iron (II) transport via ABC system (FE2abc)
   ATP [cytosol] + Fe2+ [extracellular space] + H2O [cytosol] → ADP [cytosol] + Fe2+ [cytosol] + H+ [cytosol] + Phosphate [cytosol]
   Genes: YT_bin_29_GM000163 or YT_bin_29_GM000234
   MetaNetX MNXR99504

23. D-fructose transport via PEP:Pyr PTS (FRUpts)
   D-Fructose [extracellular space] + Phosphoenolpyruvate [cytosol] → D-Fructose 1-phosphate [cytosol] + Pyruvate [cytosol]
   Genes: YT_bin_29_GM001254
   MetaNetX MNXR99661

24. Galactitol transport via PEP:Pyr PTS (GALTpts)
   Galactitol [extracellular space] + Phosphoenolpyruvate [cytosol] → Galactitol 1-phosphate [cytosol] + Pyruvate [cytosol]
   Genes: YT_bin_29_GM001338 or (YT_bin_29_GM001254 and YT_bin_29_GM001338)
   MetaNetX MNXR100018

25. D-galactose transport via ABC system (GALabc), EC 3.6.3.17
   ATP [cytosol] + D-Galactose [extracellular space] + H2O [cytosol] → ADP [cytosol] + D-Galactose [cytosol] + H+ [cytosol] + Phosphate [cytosol]
   Genes: YT_bin_29_GM000089
   MetaNetX MNXR100023

26. D-glucosamine transport via PEP:Pyr PTS (GAMpts)
   D-Glucosamine [extracellular space] + Phosphoenolpyruvate [cytosol] → D-Glucosamine 6-phosphate [cytosol] + Pyruvate [cytosol]
   Genes: YT_bin_29_GM001254
   MetaNetX MNXR100034

27. D-glucose transport via ABC system (GLCabc), EC 3.6.3.17
   ATP [cytosol] + D-Glucose [extracellular space] + H2O [cytosol] → ADP [cytosol] + D-Glucose [cytosol] + H+ [cytosol] + Phosphate [cytosol]
   Genes: YT_bin_29_GM000089 or (YT_bin_29_GM001079 and YT_bin_29_GM001080)
   MetaNetX MNXR100236

28. D-glucose transport via PEP:Pyr PTS (GLCpts)
   D-Glucose [extracellular space] + Phosphoenolpyruvate [cytosol] → D-Glucose 6-phosphate [cytosol] + Pyruvate [cytosol]
   Genes: YT_bin_29_GM001254
   MetaNetX MNXR100237

29. L-glutamine transport via ABC system (GLNabc), EC 3.6.3.21
   ATP [cytosol] + L-Glutamine [extracellular space] + H2O [cytosol] → ADP [cytosol] + L-Glutamine [cytosol] + H+ [cytosol] + Phosphate [cytosol]
   Genes: YT_bin_29_GM000226 or YT_bin_29_GM000254
   Rhea 29895, 29896; MetaNetX MNXR100258

30. Glucan transport via ATP transporter (GLUCAN2abc)
   ATP [cytosol] + Beta-1,3/1,4-glucan (Barley, n=6, Glc beta1->3,4 Glc) [extracellular space] + H2O [cytosol] → ADP [cytosol] + Beta-1,3/1,4-glucan (Barley, n=6, Glc beta1->3,4 Glc) [cytosol] + H+ [cytosol] + Phosphate [cytosol]
   MetaNetX MNXR100279

31. Glucan transport via ATP transporter (GLUCANabc)
   ATP [cytosol] + Beta-1,3/1,4-glucan (Barley, n=4, Glc beta1->3,4 Glc) [extracellular space] + H2O [cytosol] → ADP [cytosol] + Beta-1,3/1,4-glucan (Barley, n=4, Glc beta1->3,4 Glc) [cytosol] + H+ [cytosol] + Phosphate [cytosol]
   MetaNetX MNXR100280

32. L-glutamate transport via ABC system (GLUabc), EC 3.6.3.21
   ATP [cytosol] + L-Glutamate [extracellular space] + H2O [cytosol] → ADP [cytosol] + L-Glutamate [cytosol] + H+ [cytosol] + Phosphate [cytosol]
   Genes: YT_bin_29_GM000254
   Rhea 29035, 29036; MetaNetX MNXR100299

33. Gly-Phe ABC transporters (GLYPHEtr)
   ATP [cytosol] + Gly-Phe [extracellular space] + H2O [cytosol] → ADP [cytosol] + Gly-Phe [cytosol] + Phosphate [cytosol]

34. Gly-Try ABC transporters (GLYTYRabc)
   ATP [cytosol] + Gly-Tyr [extracellular space] + H2O [cytosol] → ADP [cytosol] + Gly-Tyr [cytosol] + Phosphate [cytosol]

35. Glutathione transport (GTHRDt2_1)
   ATP [cytosol] + Reduced glutathione [extracellular space] + H2O [cytosol] → ADP [cytosol] + Reduced glutathione [cytosol] + H+ [cytosol] + Phosphate [cytosol]
   Genes: YT_bin_29_GM000364

36. H2s transport (diffusion) (H2St1)
   Hydrogen sulfide [cytosol] ⇌ Hydrogen sulfide [extracellular space]
   Genes: none (spontaneous)
   MetaNetX MNXR100494

37. L-isoleucine transport via ABC system (ILEabc)
   ATP [cytosol] + H2O [cytosol] + L-Isoleucine [extracellular space] → ADP [cytosol] + H+ [cytosol] + L-Isoleucine [cytosol] + Phosphate [cytosol]
   Genes: YT_bin_29_GM001685 and YT_bin_29_GM001686 and YT_bin_29_GM001688
   Rhea 29819, 29820; MetaNetX MNXR100821

38. L-leucine transport via ABC system (LEUabc)
   ATP [cytosol] + H2O [cytosol] + L-Leucine [extracellular space] → ADP [cytosol] + H+ [cytosol] + L-Leucine [cytosol] + Phosphate [cytosol]
   Genes: YT_bin_29_GM001685 and YT_bin_29_GM001686 and YT_bin_29_GM001688
   Rhea 29807, 29808; MetaNetX MNXR101054

39. Laminoribiose transport via ABC-transporter (LMN2abc)
   ATP [cytosol] + H2O [cytosol] + Laminaribiose [extracellular space] → ADP [cytosol] + H+ [cytosol] + Laminaribiose [cytosol] + Phosphate [cytosol]
   Genes: YT_bin_29_GM000089 or (YT_bin_29_GM000550 and YT_bin_29_GM000552)
   MetaNetX MNXR101099

40. Maltohexaose transport via ABC system (MALTHXabc)
   ATP [cytosol] + H2O [cytosol] + Maltohexaose [extracellular space] → ADP [cytosol] + H+ [cytosol] + Maltohexaose [cytosol] + Phosphate [cytosol]
   Genes: YT_bin_29_GM000022 and YT_bin_29_GM000087 and YT_bin_29_GM000088
   MetaNetX MNXR101353

41. Maltotriose transport via ABC system (MALTTRabc), EC 3.6.3
   ATP [cytosol] + H2O [cytosol] + Maltotriose [extracellular space] → ADP [cytosol] + H+ [cytosol] + Maltotriose [cytosol] + Phosphate [cytosol]
   Genes: YT_bin_29_GM000089 or (YT_bin_29_GM000022 and YT_bin_29_GM000087 and YT_bin_29_GM000088)
   MetaNetX MNXR101358

42. Maltose transport via ABC system (MALTabc), EC 3.6.3.19
   ATP [cytosol] + H2O [cytosol] + Maltose [extracellular space] → ADP [cytosol] + H+ [cytosol] + Maltose [cytosol] + Phosphate [cytosol]
   Genes: YT_bin_29_GM000022 or YT_bin_29_GM000088 or YT_bin_29_GM000089 or (YT_bin_29_GM000087 and YT_bin_29_GM000088) or (YT_bin_29_GM001079 and YT_bin_29_GM001080)
   Rhea 22132, 22133; MetaNetX MNXR101362

43. D-mannose transport via PEP:Pyr PTS (MANpts)
   D-Mannose [extracellular space] + Phosphoenolpyruvate [cytosol] → D-Mannose 6-phosphate [cytosol] + Pyruvate [cytosol]
   Genes: YT_bin_29_GM001254
   MetaNetX MNXR101401

44. Melibiose transport via ABC system (import) (MELIBabc)
   ATP [cytosol] + H2O [cytosol] + Melibiose [extracellular space] → ADP [cytosol] + H+ [cytosol] + Melibiose [cytosol] + Phosphate [cytosol]
   Genes: YT_bin_29_GM000089
   MetaNetX MNXR138586

45. D-methionine transport via ABC system (METDabc)
   ATP [cytosol] + H2O [cytosol] + D-Methionine [extracellular space] → ADP [cytosol] + H+ [cytosol] + D-Methionine [cytosol] + Phosphate [cytosol]
   Genes: YT_bin_29_GM000254
   Rhea 29767, 29768; MetaNetX MNXR101472

46. L methionine S oxide transport via ABC system (METSabc)
   ATP [cytosol] + H2O [cytosol] + L Methionine S oxide [extracellular space] → ADP [cytosol] + H+ [cytosol] + L Methionine S oxide [cytosol] + Phosphate [cytosol]
   Genes: YT_bin_29_GM000254
   MetaNetX MNXR101482

47. L-methionine transport via ABC system (METabc)
   ATP [cytosol] + H2O [cytosol] + L-Methionine [extracellular space] → ADP [cytosol] + H+ [cytosol] + L-Methionine [cytosol] + Phosphate [cytosol]
   Genes: YT_bin_29_GM000254
   Rhea 29779, 29780; MetaNetX MNXR101489

48. Magnesium transport in/out via permease (no H+) (MGt5)
   Magnesium [cytosol] ⇌ Magnesium [extracellular space]
   Genes: YT_bin_29_GM000131 or YT_bin_29_GM000689 or YT_bin_29_GM000866
   Rhea 29827, 29828; MetaNetX MNXR101507

49. Mannitol transport via PEP:Pyr PTS (MNLpts)
   D-Mannitol [extracellular space] + Phosphoenolpyruvate [cytosol] → D-Mannitol 1-phosphate [cytosol] + Pyruvate [cytosol]
   Genes: YT_bin_29_GM001254 or (YT_bin_29_GM001254 and YT_bin_29_GM001607)
   MetaNetX MNXR101677

50. Manganese transport via ABC system (MNabc), EC 3.6.3.35
   ATP [cytosol] + H2O [cytosol] + Manganese [extracellular space] → ADP [cytosol] + H+ [cytosol] + Manganese [cytosol] + Phosphate [cytosol]
   Genes: YT_bin_29_GM000525 or YT_bin_29_GM000811
   Rhea 17365, 17366; MetaNetX MNXR101680

51. Manganese transport in via proton symport (MNt2)
   H+ [extracellular space] + Manganese [extracellular space] → H+ [cytosol] + Manganese [cytosol]
   Genes: YT_bin_29_GM000867
   Rhea 29007, 29008; MetaNetX MNXR101681

52. Methanesulfonate transport via ABC system (MSO3abc)
   ATP [cytosol] + H2O [cytosol] + Methanesulfonate [extracellular space] → ADP [cytosol] + H+ [cytosol] + Methanesulfonate [cytosol] + Phosphate [cytosol]
   Genes: YT_bin_29_GM000498 and YT_bin_29_GM000500
   MetaNetX MNXR101741

53. Phosphate transport via ABC system (PIabc), EC 3.6.3.27
   ATP [cytosol] + H2O [cytosol] + Phosphate [extracellular space] → ADP [cytosol] + H+ [cytosol] + 2 Phosphate [cytosol]
   Genes: YT_bin_29_GM001199 or YT_bin_29_GM001200 or YT_bin_29_GM001201 or YT_bin_29_GM001202 or (YT_bin_29_GM001199 and YT_bin_29_GM001201 and YT_bin_29_GM001202)
   Rhea 24440, 24441; MetaNetX MNXR102870

54. Tripeptide Opp3 transport (PROHISGLUtr)
   ATP [cytosol] + H2O [cytosol] + Proline-histidine-glutamine tripeptide [extracellular space] → ADP [cytosol] + H+ [cytosol] + Phosphate [cytosol] + Proline-histidine-glutamine tripeptide [cytosol]
   Genes: YT_bin_29_GM000364 and YT_bin_29_GM000551

55. Riboflavin transport in via proton symport (RIBFLVt2)
   H+ [extracellular space] + Riboflavin C17H20N4O6 [extracellular space] → H+ [cytosol] + Riboflavin C17H20N4O6 [cytosol]
   MetaNetX MNXR104030

56. Tripeptide transport (SERGLUGLNtr)
   ATP [cytosol] + H2O [cytosol] + Serine-glutamine-glycine tripeptide [extracellular space] → ADP [cytosol] + H+ [cytosol] + Phosphate [cytosol] + Serine-glutamine-glycine tripeptide [cytosol]
   Genes: YT_bin_29_GM000364 and YT_bin_29_GM000551

57. Siderophore Mediated Iron Acquisition: Staphyloferrin B transport via ABC (SMIA2abc)
   ATP [cytosol] + H2O [cytosol] + Iron bound extracellular staphyloferrin A [extracellular space] → ADP [cytosol] + Fe2+ [cytosol] + H+ [cytosol] + Phosphate [cytosol] + Staphyloferrin A [cytosol]
   Genes: YT_bin_29_GM000163

58. Siderophore Mediated Iron Acquisition: Staphyloferrin A export (SMIA1Eabc)
   ATP [cytosol] + H2O [cytosol] + Staphyloferrin A [cytosol] → ADP [cytosol] + H+ [cytosol] + Phosphate [cytosol] + Staphyloferrin A [extracellular space]
   Genes: YT_bin_29_GM000163

59. Sucrose ABC transporter (periplasm) (SUCRabcpp_syn)
   ATP [cytosol] + H2O [cytosol] + Sucrose [periplasm] → ADP [cytosol] + H+ [cytosol] + Phosphate [cytosol] + Sucrose [cytosol]
   Genes: YT_bin_29_GM000022 and YT_bin_29_GM000242 and YT_bin_29_GM000243 and YT_bin_29_GM000244
   MetaNetX MNXR104639

60. Sucrose transport via PEP:Pyr PTS (SUCpts)
   Phosphoenolpyruvate [cytosol] + Sucrose [extracellular space] → Pyruvate [cytosol] + Sucrose 6-phosphate [cytosol]
   Genes: YT_bin_29_GM001254
   MetaNetX MNXR104643

61. Sulfur diffusion (St)
   Sulfur [extracellular space] ⇌ Sulfur [cytosol]
   Genes: none (spontaneous)
   MetaNetX MNXR138845

62. Taurine transport via ABC system (TAURabc), EC 3.6.3.36
   ATP [cytosol] + H2O [cytosol] + Taurine [extracellular space] → ADP [cytosol] + H+ [cytosol] + Phosphate [cytosol] + Taurine [cytosol]
   Genes: YT_bin_29_GM000498 or YT_bin_29_GM000500 or (YT_bin_29_GM000498 and YT_bin_29_GM000500)
   Rhea 14613, 14614; MetaNetX MNXR104732

63. Trehalose  transport via ABC system (TREabc)
   ATP [cytosol] + H2O [cytosol] + Trehalose [extracellular space] → ADP [cytosol] + H+ [cytosol] + Phosphate [cytosol] + Trehalose [cytosol]
   Genes: YT_bin_29_GM000089
   MetaNetX MNXR104930

64. Trehalose transport via PEP:Pyr PTS (TREpts), EC 2.7.1.69
   Phosphoenolpyruvate [cytosol] + Trehalose [extracellular space] → Pyruvate [cytosol] + Alpha,alpha'-Trehalose 6-phosphate [cytosol]
   Genes: YT_bin_29_GM001254
   MetaNetX MNXR104931

65. L tryptophan reversible transport via proton symport (TRPt2r)
   H+ [extracellular space] + L-Tryptophan [extracellular space] → H+ [cytosol] + L-Tryptophan [cytosol]
   Rhea 28879, 28880; MetaNetX MNXR104950

66. Uracil transport in via proton symport (URAt2)
   H+ [extracellular space] + Uracil [extracellular space] → H+ [cytosol] + Uracil [cytosol]
   Genes: YT_bin_29_GM001663
   Rhea 29239, 29240; MetaNetX MNXR105148

67. L-valine transport via ABC system (VALabc)
   ATP [cytosol] + H2O [cytosol] + L-Valine [extracellular space] → ADP [cytosol] + H+ [cytosol] + Phosphate [cytosol] + L-Valine [cytosol]
   Genes: YT_bin_29_GM001685 and YT_bin_29_GM001686 and YT_bin_29_GM001688
   Rhea 29803, 29804; MetaNetX MNXR105187

68. Xylotriose ABC transport (XYL3abc)
   ATP [cytosol] + H2O [cytosol] + Xylotriose [extracellular space] → ADP [cytosol] + H+ [cytosol] + Phosphate [cytosol] + Xylotriose [cytosol]
   Genes: YT_bin_29_GM000552
   MetaNetX MNXR105250

69. Oligo-xylan ABC transport (XYLANabc)
   ATP [cytosol] + H2O [cytosol] + Xylan (4 backbone units, 1 glcur side chain) [extracellular space] → ADP [cytosol] + H+ [cytosol] + Phosphate [cytosol] + Xylan (4 backbone units, 1 glcur side chain) [cytosol]
   Genes: YT_bin_29_GM000552 or (YT_bin_29_GM000365 and YT_bin_29_GM000366 and YT_bin_29_GM000367)
   MetaNetX MNXR105251

70. Xylobiose ABC transport (XYLBabc)
   ATP [cytosol] + H2O [cytosol] + Xylobiose [extracellular space] → ADP [cytosol] + H+ [cytosol] + Phosphate [cytosol] + Xylobiose [cytosol]
   Genes: YT_bin_29_GM000552
   MetaNetX MNXR105252

71. D-xylose transport via ABC system (XYLabc)
   ATP [cytosol] + H2O [cytosol] + D-Xylose [extracellular space] → ADP [cytosol] + H+ [cytosol] + Phosphate [cytosol] + D-Xylose [cytosol]
   Genes: YT_bin_29_GM000188 or YT_bin_29_GM000552 or (YT_bin_29_GM000365 and YT_bin_29_GM000366 and YT_bin_29_GM000367)
   Rhea 29899, 29900; MetaNetX MNXR105268

72. Zinc transport via ABC system (ZNabc), EC 3.6.3.5
   ATP [cytosol] + H2O [cytosol] + Zinc [extracellular space] → ADP [cytosol] + H+ [cytosol] + Phosphate [cytosol] + Zinc [cytosol]
   Genes: YT_bin_29_GM000811
   Rhea 29795, 29796; MetaNetX MNXR105281

73. Acetoin transport via ABC system (ACTNabc)
   R Acetoin [extracellular space] + ATP [cytosol] + H2O [cytosol] → R Acetoin [cytosol] + ADP [cytosol] + H+ [cytosol] + Phosphate [cytosol]
   Genes: YT_bin_29_GM000562 or (YT_bin_29_GM000224 and YT_bin_29_GM000254)
   MetaNetX MNXR95424

74. Acetoin efflux  via ABC system (ACTNabc1)
   R Acetoin [cytosol] + ATP [cytosol] + H2O [cytosol] → R Acetoin [extracellular space] + ADP [cytosol] + H+ [cytosol] + Phosphate [cytosol]
   Genes: YT_bin_29_GM000224 and YT_bin_29_GM000254
   MetaNetX MNXR95425

75. Cobalt (Co+2) transport via diffusion (extracellular to cytoplasm) (COBALTt5)
   Co2+ [cytosol] ⇌ Co2+ [extracellular space]
   Genes: YT_bin_29_GM000689
   Rhea 28578, 28579; MetaNetX MNXR96821

76. Cobalt transport via ABC system (COabc)
   ATP [cytosol] + Co2+ [extracellular space] + H2O [cytosol] → ADP [cytosol] + Co2+ [cytosol] + H+ [cytosol] + Phosphate [cytosol]
   Genes: YT_bin_29_GM000005 and YT_bin_29_GM000116
   Rhea 32779, 32780; MetaNetX MNXR96862

77. Copper transport via ABC system (Cuabc), EC 3.6.3.4
   ATP [cytosol] + Copper [extracellular space] + H2O [cytosol] → ADP [cytosol] + Copper [cytosol] + H+ [cytosol] + Phosphate [cytosol]
   Rhea 10376, 10377; MetaNetX MNXR96952

78. Copper export via ATPase (Cut1), EC 3.6.3.4
   ATP [cytosol] + Copper [cytosol] + H2O [cytosol] → ADP [cytosol] + Copper [extracellular space] + H+ [cytosol] + Phosphate [cytosol]
   Genes: YT_bin_29_GM001042
   Rhea 10376, 10377; MetaNetX MNXR96950

79. D-ribose transport via ABC system (RIBabc), EC 3.6.3.17
   ATP [cytosol] + H2O [cytosol] + D-Ribose [extracellular space] → ADP [cytosol] + H+ [cytosol] + Phosphate [cytosol] + D-Ribose [cytosol]
   Genes: YT_bin_29_GM001316 or YT_bin_29_GM001655 or (YT_bin_29_GM001079 and YT_bin_29_GM001080)
   Rhea 29903, 29904; MetaNetX MNXR104034

80. D ribose transport out via ABC system (RIBabc1)
   ATP [cytosol] + H2O [cytosol] + D-Ribose [cytosol] → ADP [cytosol] + H+ [cytosol] + Phosphate [cytosol] + D-Ribose [extracellular space]
   Genes: YT_bin_29_GM001655
   Rhea 29903, 29904; MetaNetX MNXR104035

Boundary reactions, cytosol, both ways: Arsenite; Diacetyl.

Boundary reactions, extracellular space, both ways: Methanethiol; Coenzyme A; Chloride.